One subsystem of Lactobacillus crispatus 214-1 (Tjmoutinho/Lactobacillus), a genome-scale metabolic model of Lactobacillus crispatus: 4 reactions and 4 genes.
The model file names no subsystems; reactions are grouped by the subsystem or pathway that their identifiers have in BiGG, VMH, KEGG or MetaCyc, so a group may be only a fragment of its pathway.

1. beta-Alanyl-N(pai)-methyl-L-histidine hydrolase, EC 3.4.13.20, 3.4.13.5
   H2O + Anserine <=> beta-Alanine + 1-Methylhistidine  (cytosol)
   Genes: 679188_._3_._peg_._836

2. N-Formyl-L-aspartate amidohydrolase, EC 3.5.1.15, 3.5.1.8
   H2O + N-Formyl-L-aspartate <=> L-Aspartate + Formate  (cytosol)
   Genes: 679188_._3_._peg_._654

3. L-histidine carboxy-lyase (histamine-forming), EC 4.1.1.22, 4.1.1.28
   H+ + L-Histidine <=> CO2 + Histamine  (cytosol)
   Genes: 679188_._3_._peg_._1291

4. 5-Formiminotetrahydrofolate:L-glutamate N-formiminotransferase, EC 2.1.2.5
   L-Glutamate + 5-Formiminotetrahydrofolate <=> Tetrahydrofolate + N-Formimino-L-glutamate  (cytosol)
   Genes: 679188_._3_._peg_._424

Genes: 679188_._3_._peg_._836, 679188_._3_._peg_._654, 679188_._3_._peg_._1291, 679188_._3_._peg_._424

Subsystem: Histidine metabolism